Starch and sucrose metabolism in Clostridium botulinum (strain H04402 065 / Type A5)
Subsystem of Path2Models BMID000000142836, a genome-scale metabolic model of Clostridium botulinum (strain H04402 065 / Type A5). It holds 12 reactions and 16 genes.
The model assigns no subsystems; reactions are grouped by the KEGG pathway of their KEGG reaction, so a group may be only a fragment of its pathway. Arrows are two-way because the pipeline did not curate directions.

1. alpha-D-Glucose 6-phosphate ketol-isomerase, EC 5.3.1.9
   beta-D-fructofuranose 6-phosphate(2-) ⇌ alpha-D-glucose 6-phosphate(2-)  (intracellular)
   Genes: H04402_03364

2. alpha-D-Glucose 1-phosphate 1,6-phosphomutase, EC 5.4.2.10, 5.4.2.2, 5.4.2.5, 5.4.2.6, 5.4.2.8
   alpha-D-glucose 6-phosphate(2-) ⇌ alpha-D-glucose 1-phosphate(2-)  (intracellular)
   Genes: H04402_03196

3. UTP:alpha-D-glucose-1-phosphate uridylyltransferase, EC 2.7.7.9
   H(+) + diphosphate(3-) + UDP-D-glucose(2-) ⇌ H(+) + UTP (3-) + alpha-D-glucose 1-phosphate(2-)  (intracellular)
   Genes: H04402_03194

4. ATP:alpha-D-glucose 6-phosphotransferase, EC 2.7.1.1, 2.7.1.2
   H(+) + alpha-D-glucose 6-phosphate(2-) + ADP ⇌ ATP + alpha-D-glucose  (intracellular)
   Genes: H04402_01673

5. sucrose alpha-glucohydrolase, EC 3.2.1.20, 3.2.1.21, 3.2.1.22, 3.2.1.26, 3.2.1.48
   sucrose + H2O ⇌ beta-D-fructofuranose + alpha-D-glucose  (intracellular)
   Genes: H04402_01674

6. maltose glucohydrolase, EC 3.2.1.20
   maltose + H2O ⇌ 2 alpha-D-glucose  (intracellular)
   Genes: H04402_01674

7. alpha-D-Glucose 6-phosphate phosphohydrolase, EC 3.1.3.9
   H2O + alpha-D-glucose 6-phosphate(2-) ⇌ phosphate + alpha-D-glucose  (intracellular)
   Genes: H04402_01673

8. alpha,alpha-Trehalose-6-phosphate phosphoglucohydrolase, EC 3.2.1.122, 3.2.1.93
   H2O + alpha,alpha-trehalose 6-phosphate(2-) ⇌ D-glucopyranose + beta-D-glucose 6-phosphate(2-)  (intracellular)
   Genes: H04402_00258 or H04402_00268 or H04402_00280 or H04402_02014

9. Maltose-6'-phosphate 6-phosphoglucohydrolase, EC 3.2.1.122
   H2O + maltose 6'-phosphate(2-) ⇌ D-glucopyranose + beta-D-glucose 6-phosphate(2-)  (intracellular)
   Genes: H04402_00258 or H04402_00268 or H04402_00280

10. 1,4-alpha-D-Glucan:1,4-alpha-D-glucan 4-alpha-D-glycosyltransferase, EC 2.4.1.25
   maltose ⇌ D-glucopyranose + linear maltodextrin  (intracellular)
   Genes: H04402_01674

11. R02780, EC 2.7.1.69
   2 H(+) + alpha,alpha-trehalose 6-phosphate(2-) + Protein histidine ⇌ alpha,alpha-trehalose + Protein N(pi)-phospho-L-histidine  (intracellular)
   Genes: H04402_00262 or H04402_00269 or H04402_00281 or H04402_02013 or H04402_02833

12. Protein-N(pai)-phosphohistidine:sugar N(pai)-phosphotransferase, EC 2.7.1.69
   2 H(+) + maltose 6'-phosphate(2-) + Protein histidine ⇌ maltose + Protein N(pi)-phospho-L-histidine  (intracellular)
   Genes: H04402_00259 or H04402_00262 or H04402_00269 or H04402_00279 or H04402_00281 or H04402_02833